SRR9219824.asm1 (Gibbons-Lab/2021_microbiome_course_data): Transport
Organism: an organism or community that the file does not name
162 reactions and 129 genes.
The model file names no subsystems; reactions are grouped by the subsystem or pathway that their identifiers have in BiGG, VMH, KEGG or MetaCyc, so a group may be only a fragment of its pathway.

1. 2 Phosphoglycolate transport inout via proton symport
   2-Phosphoglycolate [extracellular space] + H+ [extracellular space] <-> 2-Phosphoglycolate [cytosol] + H+ [cytosol]

2. 3 methylbutanoic acid transport H symport
   3 methylbutanoic acid [cytosol] + H+ [cytosol] <-> 3 methylbutanoic acid [extracellular space] + H+ [extracellular space]

3. MNXR68734
   4-Hydroxy-benzyl alcohol [extracellular space] <-> 4-Hydroxy-benzyl alcohol [cytosol]

4. Trans-4-Hydroxy-L-proline transport (transport mechanism unknown - evidence from biolog data)
   Trans 4 Hydroxy L proline [extracellular space] <-> Trans 4 Hydroxy L proline [cytosol]

5. 5-Dehydro-D-gluconate transport (transport mechanism unknown - evidence from biolog data)
   5-Dehydro-D-gluconate [extracellular space] <-> 5-Dehydro-D-gluconate [cytosol]

6. Acetoacetate transport (transport mechanism unknown - evidence from biolog data)
   Acetoacetate [extracellular space] <-> Acetoacetate [cytosol]

7. N-Acetyl-D-glucosamine transport via PEP:Pyr PTS
   N-Acetyl-D-glucosamine [extracellular space] + Phosphoenolpyruvate [cytosol] -> N-Acetyl-D-glucosamine 6-phosphate [cytosol] + Pyruvate [cytosol]
   Genes: k141_43_126 or k141_43_329 or (k141_43_126 and k141_43_329)

8. Galactose transport via PTS
   D-Galactose [extracellular space] + Phosphoenolpyruvate [cytosol] <-> D-Galactose 6-phosphate [cytosol] + Pyruvate [cytosol]
   Genes: k141_43_329

9. L-alanine transport via ABC system
   L-Alanine [extracellular space] + ATP [cytosol] + H2O [cytosol] -> ADP [cytosol] + L-Alanine [cytosol] + H+ [cytosol] + Phosphate [cytosol]
   Genes: k141_11_2 or k141_11_3 or k141_20_126 or k141_20_127 or k141_20_349 or (k141_43_28 and k141_43_29 and k141_43_30 and k141_43_31)

10. Arbutin transport via PEPPyr PTS
   Arbutin [extracellular space] + Phosphoenolpyruvate [cytosol] -> Arbutin 6-phosphate [cytosol] + Pyruvate [cytosol]
   Genes: k141_43_329 or (k141_43_126 and k141_43_329)

11. L-arabinose transport via ABC system, EC 3.6.3.17
   L-Arabinose [extracellular space] + ATP [cytosol] + H2O [cytosol] -> ADP [cytosol] + L-Arabinose [cytosol] + H+ [cytosol] + Phosphate [cytosol]
   Genes: k141_11_7 and k141_22_21 and k141_32_102

12. L-arabinose transport via proton symport
   L-Arabinose [extracellular space] + H+ [extracellular space] -> L-Arabinose [cytosol] + H+ [cytosol]
   Genes: k141_11_8 or k141_17_43

13. L-ascorbate transport via PEP:Pyr PTS
   L-Ascorbate [extracellular space] + Phosphoenolpyruvate [cytosol] -> L-ascorbate-6-phosphate [cytosol] + Pyruvate [cytosol]
   Genes: k141_43_329 and k141_43_333

14. L-aspartate transport via ABC system, EC 3.6.3.21
   L-Aspartate [extracellular space] + ATP [cytosol] + H2O [cytosol] -> ADP [cytosol] + L-Aspartate [cytosol] + H+ [cytosol] + Phosphate [cytosol]
   Genes: k141_11_2 or k141_11_3 or k141_20_126 or k141_20_127 or k141_20_349 or (k141_20_126 and k141_20_127) or (k141_20_128 and k141_28_15)

15. Beta Alanine transport in via proton symport
   Beta-Alanine [extracellular space] + H+ [extracellular space] -> Beta-Alanine [cytosol] + H+ [cytosol]
   Genes: k141_32_88

16. Biotin ABC transporter
   ATP [cytosol] + Biotin [extracellular space] + H2O [cytosol] -> ADP [cytosol] + Biotin [cytosol] + H+ [cytosol] + Phosphate [cytosol]
   Genes: k141_27_166

17. Calcium efflux  via ABC system, EC 3.6.3.8
   ATP [cytosol] + Calcium [cytosol] + H2O [cytosol] -> ADP [cytosol] + Calcium [extracellular space] + H+ [cytosol] + Phosphate [cytosol]
   Genes: k141_13_3

18. Cadmium transport out via ABC system, EC 3.6.3.3, 3.6.3.46
   ATP [cytosol] + Cadmium [cytosol] + H2O [cytosol] -> ADP [cytosol] + Cadmium [extracellular space] + H+ [cytosol] + Phosphate [cytosol]
   Genes: k141_22_79 or k141_41_67

19. Cellobiose transport via ATP transporter
   ATP [cytosol] + Cellobiose [extracellular space] + H2O [cytosol] -> ADP [cytosol] + Cellobiose [cytosol] + H+ [cytosol] + Phosphate [cytosol]
   Genes: (k141_43_193 and k141_43_194) or (k141_43_191 and k141_43_194 and k141_43_195)

20. Choline transport via ABC system
   ATP [cytosol] + Choline [extracellular space] + H2O [cytosol] -> ADP [cytosol] + Choline [cytosol] + H+ [cytosol] + Phosphate [cytosol]
   Genes: k141_26_76 or k141_43_259

21. COAt
   Coenzyme A [extracellular space] <-> Coenzyme A [cytosol]

22. L-cysteine transport via ABC system, EC 3.6.3.21
   ATP [cytosol] + L-Cysteine [extracellular space] + H2O [cytosol] -> ADP [cytosol] + L-Cysteine [cytosol] + H+ [cytosol] + Phosphate [cytosol]
   Genes: k141_11_2 or k141_11_3 or k141_20_126 or k141_20_127 or k141_20_349 or (k141_11_3 and k141_20_126)

23. D-alanine transport via proton symport
   D-Alanine [extracellular space] + H+ [extracellular space] -> D-Alanine [cytosol] + H+ [cytosol]
   Genes: k141_25_6 or k141_41_96

24. Dextrin transport in via proton symport
   Dextrin [extracellular space] + H+ [extracellular space] -> Dextrin [cytosol] + H+ [cytosol]

25. Dipeptide transport via ABC system  ala asp
   Ala L asp L [extracellular space] + ATP [cytosol] + H2O [cytosol] -> ADP [cytosol] + Ala L asp L [cytosol] + H+ [cytosol] + Phosphate [cytosol]
   Genes: k141_26_119 and k141_26_93 and k141_43_194

26. Dipeptide transport via ABC system  gly glu
   ATP [cytosol] + Gly glu L [extracellular space] + H2O [cytosol] -> ADP [cytosol] + Gly glu L [cytosol] + H+ [cytosol] + Phosphate [cytosol]
   Genes: k141_26_119 and k141_26_93 and k141_43_194

27. Dipeptide transport via ABC system  met ala
   ATP [cytosol] + H2O [cytosol] + Met L ala L C8H16N2O3S [extracellular space] -> ADP [cytosol] + H+ [cytosol] + Met L ala L C8H16N2O3S [cytosol] + Phosphate [cytosol]
   Genes: k141_26_119 and k141_26_93 and k141_43_194

28. Dipeptide transport via ABC system  gly asp
   ATP [cytosol] + Gly asp L [extracellular space] + H2O [cytosol] -> ADP [cytosol] + Gly asp L [cytosol] + H+ [cytosol] + Phosphate [cytosol]
   Genes: k141_26_119 and k141_26_93 and k141_43_194

29. Dipeptide transport via ABC system  gly pro L
   ATP [cytosol] + Gly pro L C7H12N2O3 [extracellular space] + H2O [cytosol] -> ADP [cytosol] + Gly pro L C7H12N2O3 [cytosol] + H+ [cytosol] + Phosphate [cytosol]
   Genes: k141_26_119 and k141_26_93 and k141_43_194

30. Dipeptide transport via ABC system  cgly
   ATP [cytosol] + Cys Gly [extracellular space] + H2O [cytosol] -> ADP [cytosol] + Cys Gly [cytosol] + H+ [cytosol] + Phosphate [cytosol]
   Genes: k141_26_119 and k141_26_93 and k141_43_194

31. Dipeptide transport via ABC system  ala glu
   Ala L glu L [extracellular space] + ATP [cytosol] + H2O [cytosol] -> ADP [cytosol] + Ala L glu L [cytosol] + H+ [cytosol] + Phosphate [cytosol]
   Genes: k141_26_119 and k141_26_93 and k141_43_194

32. Dipeptide transport via ABC system  gly asn
   ATP [cytosol] + Gly asn L [extracellular space] + H2O [cytosol] -> ADP [cytosol] + Gly asn L [cytosol] + H+ [cytosol] + Phosphate [cytosol]
   Genes: k141_26_119 and k141_26_93 and k141_43_194

33. 5-Deoxy-D-ribose transport by diffusion
   5'-deoxyribose [cytosol] -> 5'-deoxyribose [extracellular space]

34. D-serine transport via proton symport
   H+ [extracellular space] + D-Serine [extracellular space] -> H+ [cytosol] + D-Serine [cytosol]
   Genes: k141_25_6 or k141_41_96

35. 1-deoxy-d-xyluose transport
   1-deoxy-D-xylulose [extracellular space] <-> 1-deoxy-D-xylulose [periplasm]

36. Iron (II) transport via ABC system
   ATP [cytosol] + Fe2+ [extracellular space] + H2O [cytosol] -> ADP [cytosol] + Fe2+ [cytosol] + H+ [cytosol] + Phosphate [cytosol]
   Genes: k141_20_170 or k141_20_231 or k141_27_112

37. Iron (III) transport via ABC system, EC 3.6.3.30
   ATP [cytosol] + Iron (Fe3+) [extracellular space] + H2O [cytosol] -> ADP [cytosol] + Iron (Fe3+) [cytosol] + H+ [cytosol] + Phosphate [cytosol]
   Genes: k141_20_325 or k141_26_76 or k141_32_18 or k141_43_281 or k141_43_306

38. Ferric iron uptake, plasma membrane
   Iron (Fe3+) [extracellular space] <-> Iron (Fe3+) [cytosol]
   Genes: k141_25_16

39. Iron  III  dicitrate transport via ABC system
   ATP [cytosol] + 2 Citrate [extracellular space] + Iron (Fe3+) [extracellular space] + H2O [cytosol] -> ADP [cytosol] + 2 Citrate [cytosol] + Iron (Fe3+) [cytosol] + H+ [cytosol] + Phosphate [cytosol]
   Genes: k141_20_231

40. D-fructose transport via PEP:Pyr PTS
   D-Fructose [extracellular space] + Phosphoenolpyruvate [cytosol] -> D-Fructose 1-phosphate [cytosol] + Pyruvate [cytosol]
   Genes: k141_43_329 or k141_43_333 or (k141_43_329 and k141_43_335)

41. Galactitol transport via PEP:Pyr PTS
   Galactitol [extracellular space] + Phosphoenolpyruvate [cytosol] -> Galactitol 1-phosphate [cytosol] + Pyruvate [cytosol]
   Genes: k141_43_329

42. D-galactose transport via ABC system, EC 3.6.3.17
   ATP [cytosol] + D-Galactose [extracellular space] + H2O [cytosol] -> ADP [cytosol] + D-Galactose [cytosol] + H+ [cytosol] + Phosphate [cytosol]
   Genes: k141_20_138 or (k141_40_28 and k141_40_29)

43. D galactose transport in via proton symport
   D-Galactose [extracellular space] + H+ [extracellular space] -> D-Galactose [cytosol] + H+ [cytosol]
   Genes: k141_12_35

44. D-glucosamine transport via PEP:Pyr PTS
   D-Glucosamine [extracellular space] + Phosphoenolpyruvate [cytosol] -> D-Glucosamine 6-phosphate [cytosol] + Pyruvate [cytosol]
   Genes: k141_43_126 or k141_43_329

45. D gluconate transport via proton symport
   D Gluconate [extracellular space] + H+ [extracellular space] -> D Gluconate [cytosol] + H+ [cytosol]
   Genes: k141_43_297

46. D-gluconate transport via proton symport, reversible
   D-Gluconate [extracellular space] + H+ [extracellular space] -> D-Gluconate [cytosol] + H+ [cytosol]
   Genes: k141_43_297

47. D-glucose transport via ABC system, EC 3.6.3.17
   ATP [cytosol] + D-Glucose [extracellular space] + H2O [cytosol] -> ADP [cytosol] + D-Glucose [cytosol] + H+ [cytosol] + Phosphate [cytosol]
   Genes: (k141_11_7 and k141_22_21) or (k141_40_28 and k141_40_29) or (k141_25_46 and k141_28_23 and k141_35_35) or (k141_11_7 and k141_12_20 and k141_20_4 and k141_28_23)

48. D-glucose transport via PEP:Pyr PTS
   D-Glucose [extracellular space] + Phosphoenolpyruvate [cytosol] -> D-Glucose 6-phosphate [cytosol] + Pyruvate [cytosol]
   Genes: k141_43_126 or k141_43_329 or (k141_43_126 and k141_43_329)

49. L-glutamine transport via ABC system, EC 3.6.3.21
   ATP [cytosol] + L-Glutamine [extracellular space] + H2O [cytosol] -> ADP [cytosol] + L-Glutamine [cytosol] + H+ [cytosol] + Phosphate [cytosol]
   Genes: k141_11_2 or k141_11_3 or k141_20_126 or k141_20_127 or k141_20_349 or k141_20_46 or (k141_20_126 and k141_20_127) or (k141_20_129 and k141_20_46) or (k141_11_5 and k141_20_32 and k141_43_6) or (k141_20_127 and k141_20_31 and k141_20_32 and k141_20_34) or (k141_20_128 and k141_20_129 and k141_20_32 and k141_28_15)

50. Glucan transport via ATP transporter
   ATP [cytosol] + Beta-1,3/1,4-glucan (Barley, n=6, Glc beta1->3,4 Glc) [extracellular space] + H2O [cytosol] -> ADP [cytosol] + Beta-1,3/1,4-glucan (Barley, n=6, Glc beta1->3,4 Glc) [cytosol] + H+ [cytosol] + Phosphate [cytosol]
   Genes: k141_20_260 and k141_43_194 and k141_43_195

51. Glucan transport via ATP transporter
   ATP [cytosol] + Beta-1,3/1,4-glucan (Barley, n=4, Glc beta1->3,4 Glc) [extracellular space] + H2O [cytosol] -> ADP [cytosol] + Beta-1,3/1,4-glucan (Barley, n=4, Glc beta1->3,4 Glc) [cytosol] + H+ [cytosol] + Phosphate [cytosol]
   Genes: k141_20_260 and k141_43_194 and k141_43_195

52. L-glutamate transport via ABC system, EC 3.6.3.21
   ATP [cytosol] + L-Glutamate [extracellular space] + H2O [cytosol] -> ADP [cytosol] + L-Glutamate [cytosol] + H+ [cytosol] + Phosphate [cytosol]
   Genes: k141_11_2 or k141_11_3 or k141_20_126 or k141_20_127 or k141_20_349 or (k141_20_126 and k141_20_127) or (k141_20_128 and k141_28_15)

53. Glycine betaine transport via ABC system
   ATP [cytosol] + Glycine betaine [extracellular space] + H2O [cytosol] -> ADP [cytosol] + Glycine betaine [cytosol] + H+ [cytosol] + Phosphate [cytosol]
   Genes: k141_26_76 or k141_27_160 or k141_43_259 or (k141_26_23 and k141_26_24) or (k141_26_24 and k141_27_160)

54. Sn-Glycerol 3-phosphate transport via ABC system, EC 3.6.3.20
   ATP [cytosol] + Glycerol 3-phosphate [extracellular space] + H2O [cytosol] -> ADP [cytosol] + Glycerol 3-phosphate [cytosol] + H+ [cytosol] + Phosphate [cytosol]
   Genes: (k141_25_44 and k141_25_47 and k141_40_36) or (k141_25_47 and k141_28_23 and k141_43_43)

55. Glycine transport via ABC system
   ATP [cytosol] + Glycine [periplasm] + H2O [cytosol] -> ADP [cytosol] + Glycine [cytosol] + H+ [cytosol] + Phosphate [cytosol]
   Genes: (k141_20_128 and k141_20_32 and k141_43_7) or (k141_43_28 and k141_43_29 and k141_43_30 and k141_43_31)

56. Glutathione transport
   ATP [cytosol] + Reduced glutathione [extracellular space] + H2O [cytosol] -> ADP [cytosol] + Reduced glutathione [cytosol] + H+ [cytosol] + Phosphate [cytosol]
   Genes: k141_26_119 or (k141_11_3 and k141_20_126) or (k141_20_126 and k141_20_127) or (k141_26_119 and k141_26_91) or (k141_26_119 and k141_26_90 and k141_26_91)

57. H2s transport (diffusion)
   Hydrogen sulfide [cytosol] <-> Hydrogen sulfide [extracellular space]
   Genes: none (spontaneous)

58. L-histidine transport via ABC system, EC 3.6.3.21
   ATP [cytosol] + H2O [cytosol] + L-Histidine [extracellular space] -> ADP [cytosol] + H+ [cytosol] + L-Histidine [cytosol] + Phosphate [cytosol]
   Genes: k141_11_2 or k141_11_3 or k141_20_126 or k141_20_127 or k141_20_131 or k141_20_349 or k141_43_6

59. L histidine reversible transport via proton symport
   H+ [extracellular space] + L-Histidine [extracellular space] -> H+ [cytosol] + L-Histidine [cytosol]
   Genes: k141_32_88

60. Hydroxymethl pyrimidine phosphate ABC transport
   4-Amino-5-hydroxymethyl-2-methylpyrimidine [extracellular space] + ATP [cytosol] + H2O [cytosol] -> 4-Amino-5-hydroxymethyl-2-methylpyrimidine [cytosol] + ADP [cytosol] + H+ [cytosol] + Phosphate [cytosol]
   Genes: k141_27_153 and k141_27_154

61. Hydroquinone transport inout via proton symport
   H+ [extracellular space] + Hydroquinone [extracellular space] <-> H+ [cytosol] + Hydroquinone [cytosol]

62. L-isoleucine transport via ABC system
   ATP [cytosol] + H2O [cytosol] + L-Isoleucine [extracellular space] -> ADP [cytosol] + H+ [cytosol] + L-Isoleucine [cytosol] + Phosphate [cytosol]
   Genes: k141_11_2 or k141_11_3 or k141_20_126 or k141_20_127 or k141_20_349 or (k141_43_28 and k141_43_29 and k141_43_30 and k141_43_31)

63. L isoleucine reversible transport via proton symport
   H+ [extracellular space] + L-Isoleucine [extracellular space] -> H+ [cytosol] + L-Isoleucine [cytosol]
   Genes: k141_20_195 or (k141_20_195 and k141_20_196)

64. Myo-Inositol transport (transport mechanism unknown - evidence from biolog data)
   Myo-Inositol [extracellular space] <-> Myo-Inositol [cytosol]

65. Inositol transport in via ABC transport
   ATP [cytosol] + H2O [cytosol] + Myo-Inositol [extracellular space] -> ADP [cytosol] + H+ [cytosol] + Myo-Inositol [cytosol] + Phosphate [cytosol]
   Genes: k141_12_19 and k141_28_23 and k141_40_29

66. Inositol transport in via proton symport
   H+ [extracellular space] + Myo-Inositol [extracellular space] -> H+ [cytosol] + Myo-Inositol [cytosol]
   Genes: k141_26_100

67. Lactose transport via ABC system (import)
   ATP [cytosol] + H2O [cytosol] + Lactose [extracellular space] -> ADP [cytosol] + H+ [cytosol] + Lactose [cytosol] + Phosphate [cytosol]
   Genes: (k141_11_7 and k141_22_21) or (k141_22_21 and k141_22_22) or (k141_43_191 and k141_43_195)

68. Cysteate transport via ABC system
   L-Cysteate [extracellular space] + ATP [cytosol] + H2O [cytosol] -> L-Cysteate [cytosol] + ADP [cytosol] + H+ [cytosol] + Phosphate [cytosol]
   Genes: k141_43_70

69. L-leucine transport via ABC system
   ATP [cytosol] + H2O [cytosol] + L-Leucine [extracellular space] -> ADP [cytosol] + H+ [cytosol] + L-Leucine [cytosol] + Phosphate [cytosol]
   Genes: k141_11_2 or k141_11_3 or k141_20_126 or k141_20_127 or k141_20_349 or (k141_43_28 and k141_43_29 and k141_43_30 and k141_43_31)

70. L-leucine transport in via sodium symport
   L-Leucine [periplasm] + Sodium [periplasm] <-> L-Leucine [cytosol] + Sodium [cytosol]

71. L leucine reversible transport via proton symport
   H+ [extracellular space] + L-Leucine [extracellular space] -> H+ [cytosol] + L-Leucine [cytosol]
   Genes: k141_20_195 or k141_20_22 or (k141_20_195 and k141_20_196)

72. Lipoate transport via proton symport
   H+ [extracellular space] + Lipoate [extracellular space] -> H+ [cytosol] + Lipoate [cytosol]
   Genes: k141_22_50

73. Laminoribiose transport via ABC-transporter
   ATP [cytosol] + H2O [cytosol] + Laminaribiose [extracellular space] -> ADP [cytosol] + H+ [cytosol] + Laminaribiose [cytosol] + Phosphate [cytosol]
   Genes: (k141_40_28 and k141_40_29) or (k141_43_191 and k141_43_194 and k141_43_195)

74. MALTHPabc
   ATP [cytosol] + H2O [cytosol] + Maltoheptaose [extracellular space] -> ADP [cytosol] + H+ [cytosol] + Maltoheptaose [cytosol] + Phosphate [cytosol]
   Genes: k141_25_46 and k141_28_23 and k141_35_35

75. Maltohexaose transport via ABC system
   ATP [cytosol] + H2O [cytosol] + Maltohexaose [extracellular space] -> ADP [cytosol] + H+ [cytosol] + Maltohexaose [cytosol] + Phosphate [cytosol]
   Genes: k141_28_23 and k141_40_28 and k141_40_29

76. Maltotriose transport via ABC system, EC 3.6.3
   ATP [cytosol] + H2O [cytosol] + Maltotriose [extracellular space] -> ADP [cytosol] + H+ [cytosol] + Maltotriose [cytosol] + Phosphate [cytosol]
   Genes: k141_40_28 or (k141_40_28 and k141_40_29) or (k141_28_23 and k141_40_28 and k141_40_29)

77. Maltose transport via ABC system, EC 3.6.3.19
   ATP [cytosol] + H2O [cytosol] + Maltose [extracellular space] -> ADP [cytosol] + H+ [cytosol] + Maltose [cytosol] + Phosphate [cytosol]
   Genes: k141_28_23 or k141_40_28 or (k141_11_7 and k141_22_21) or (k141_24_7 and k141_41_87) or (k141_40_28 and k141_40_29) or (k141_25_46 and k141_28_23 and k141_35_35) or (k141_11_7 and k141_12_20 and k141_20_4 and k141_28_23)

78. Maltose transport via PEP:Pyr PTS
   Maltose [extracellular space] + Phosphoenolpyruvate [cytosol] -> Maltose 6'-phosphate [cytosol] + Pyruvate [cytosol]
   Genes: k141_43_126 or k141_43_329 or (k141_43_126 and k141_43_329)

79. D-Malate transport (transport mechanism unknown - evidence from biolog data)
   D-Malate [extracellular space] <-> D-Malate [cytosol]

80. Mannobiose transport via ABC transporter
   ATP [cytosol] + H2O [cytosol] + Mannobiose (beta-1,4) [extracellular space] -> ADP [cytosol] + H+ [cytosol] + Mannobiose (beta-1,4) [cytosol] + Phosphate [cytosol]
   Genes: (k141_43_193 and k141_43_194) or (k141_26_93 and k141_43_193 and k141_43_194)

81. Mannotriose transport via ABC transporter
   ATP [cytosol] + H2O [cytosol] + Mannotriose (beta-1,4) [extracellular space] -> ADP [cytosol] + H+ [cytosol] + Mannotriose (beta-1,4) [cytosol] + Phosphate [cytosol]
   Genes: k141_43_193 and k141_43_194

82. D-mannose transport via PEP:Pyr PTS
   D-Mannose [extracellular space] + Phosphoenolpyruvate [cytosol] -> D-Mannose 6-phosphate [cytosol] + Pyruvate [cytosol]
   Genes: k141_43_329 or (k141_43_126 and k141_43_329)

83. Melibiose transport (transport mechanism unknown - evidence from biolog data)
   Melibiose [extracellular space] <-> Melibiose [cytosol]

84. Melibiose transport via ABC system (import)
   ATP [cytosol] + H2O [cytosol] + Melibiose [extracellular space] -> ADP [cytosol] + H+ [cytosol] + Melibiose [cytosol] + Phosphate [cytosol]
   Genes: k141_40_28 and k141_40_29

85. D-methionine transport via ABC system
   ATP [cytosol] + H2O [cytosol] + D-Methionine [extracellular space] -> ADP [cytosol] + H+ [cytosol] + D-Methionine [cytosol] + Phosphate [cytosol]
   Genes: (k141_20_36 and k141_20_37 and k141_26_24) or (k141_20_37 and k141_20_38 and k141_26_22) or (k141_20_37 and k141_26_22 and k141_26_24) or (k141_11_2 and k141_11_3 and k141_11_5 and k141_43_7)

86. L-Methionine S-oxide transport via ABC system
   ATP [cytosol] + H2O [cytosol] + L-Methionine Sulfoxide [extracellular space] -> ADP [cytosol] + H+ [cytosol] + L-Methionine Sulfoxide [cytosol] + Phosphate [cytosol]
   Genes: k141_20_38 and k141_26_22

87. L-Methionine R-oxide transport via ABC system
   ATP [cytosol] + H2O [cytosol] + L-methionine-R-sulfoxide [extracellular space] -> ADP [cytosol] + H+ [cytosol] + L-methionine-R-sulfoxide [cytosol] + Phosphate [cytosol]
   Genes: k141_20_38 and k141_26_22

88. L methionine R oxide transport via ABC system
   ATP [cytosol] + H2O [cytosol] + L methionine R oxide [extracellular space] -> ADP [cytosol] + H+ [cytosol] + L methionine R oxide [cytosol] + Phosphate [cytosol]
   Genes: (k141_20_37 and k141_26_22 and k141_26_24) or (k141_11_2 and k141_11_3 and k141_11_5 and k141_43_7)

89. L methionine S oxide transport via ABC system
   ATP [cytosol] + H2O [cytosol] + L Methionine S oxide [extracellular space] -> ADP [cytosol] + H+ [cytosol] + L Methionine S oxide [cytosol] + Phosphate [cytosol]
   Genes: (k141_20_37 and k141_26_22 and k141_26_24) or (k141_11_2 and k141_11_3 and k141_11_5 and k141_43_7)

90. L-methionine transport via ABC system
   ATP [cytosol] + H2O [cytosol] + L-Methionine [extracellular space] -> ADP [cytosol] + H+ [cytosol] + L-Methionine [cytosol] + Phosphate [cytosol]
   Genes: k141_11_2 or k141_11_3 or k141_20_126 or k141_20_127 or k141_20_349 or (k141_20_36 and k141_26_24) or (k141_26_22 and k141_26_24) or (k141_20_36 and k141_20_37 and k141_26_24) or (k141_20_37 and k141_20_38 and k141_26_22) or (k141_20_37 and k141_26_22 and k141_26_24) or (k141_11_2 and k141_11_3 and k141_11_5 and k141_43_7)

91. D-Mannitol 1-phosphate transport (transport mechanism unknown - evidence from biolog data)
   D-Mannitol 1-phosphate [extracellular space] <-> D-Mannitol 1-phosphate [cytosol]

92. Mannitol transport via PEP:Pyr PTS
   D-Mannitol [extracellular space] + Phosphoenolpyruvate [cytosol] -> D-Mannitol 1-phosphate [cytosol] + Pyruvate [cytosol]
   Genes: k141_43_329

93. Methanesulfonate transport via ABC system
   ATP [cytosol] + H2O [cytosol] + Methanesulfonate [extracellular space] -> ADP [cytosol] + H+ [cytosol] + Methanesulfonate [cytosol] + Phosphate [cytosol]
   Genes: k141_43_70

94. Sodium proton antiporter (H:NA is 2)
   2 H+ [extracellular space] + Sodium [cytosol] -> 2 H+ [cytosol] + Sodium [extracellular space]
   Genes: k141_41_98 or (k141_20_173 and k141_41_98)

95. L phenylalanine reversible transport via proton symport
   H+ [extracellular space] + L-Phenylalanine [extracellular space] -> H+ [cytosol] + L-Phenylalanine [cytosol]
   Genes: k141_25_6 or (k141_41_96 and k141_43_199)

96. Phosphate transport via ABC system, EC 3.6.3.27
   ATP [cytosol] + H2O [cytosol] + Phosphate [extracellular space] -> ADP [cytosol] + H+ [cytosol] + 2 Phosphate [cytosol]
   Genes: k141_43_215 or k141_43_216 or k141_43_217 or (k141_43_215 and k141_43_216) or (k141_43_215 and k141_43_217) or (k141_43_215 and k141_43_216 and k141_43_217) or (k141_43_215 and k141_43_216 and k141_43_218) or (k141_43_215 and k141_43_216 and k141_43_217 and k141_43_218)

97. Propanoyl phosphate transport (transport mechanism unknown - evidence from biolog data)
   Propanoyl phosphate [extracellular space] <-> Propanoyl phosphate [cytosol]

98. Diphosphate transport in via ABC system
   ATP [cytosol] + H2O [cytosol] + Diphosphate [extracellular space] -> ADP [cytosol] + H+ [cytosol] + Phosphate [cytosol] + Diphosphate [cytosol]
   Genes: k141_43_215

99. Tripeptide Opp3 transport
   ATP [cytosol] + H2O [cytosol] + Proline-histidine-glutamine tripeptide [extracellular space] -> ADP [cytosol] + H+ [cytosol] + Phosphate [cytosol] + Proline-histidine-glutamine tripeptide [cytosol]
   Genes: k141_20_15 and k141_26_89 and k141_26_90 and k141_43_194

100. L-proline transport via ABC system
   ATP [cytosol] + H2O [cytosol] + L-Proline [extracellular space] -> ADP [cytosol] + H+ [cytosol] + Phosphate [cytosol] + L-Proline [cytosol]
   Genes: k141_11_2 or k141_11_3 or k141_20_126 or k141_20_127 or k141_20_349 or k141_26_191 or (k141_26_23 and k141_26_24) or (k141_26_24 and k141_27_160)

101. Putrescine transport via ABC system, EC 3.6.3.31
   ATP [cytosol] + H2O [cytosol] + Putrescine [extracellular space] -> ADP [cytosol] + H+ [cytosol] + Phosphate [cytosol] + Putrescine [cytosol]
   Genes: k141_43_13 or k141_43_306 or (k141_11_8 and k141_32_18) or (k141_25_47 and k141_43_13) or (k141_28_8 and k141_43_42)

102. Agmatine/putrescine antiporter (periplasm)
   Agmatine [periplasm] + Putrescine [cytosol] <-> Agmatine [cytosol] + Putrescine [periplasm]
   Genes: k141_41_96

103. Riboflavin transport in via proton symport
   H+ [extracellular space] + Riboflavin C17H20N4O6 [extracellular space] -> H+ [cytosol] + Riboflavin C17H20N4O6 [cytosol]
   Genes: k141_27_166

104. L-Rhamnose transport (transport mechanism unknown - evidence from biolog data)
   L-Rhamnose [extracellular space] <-> L-Rhamnose [cytosol]

105. L-rhamnose transport (ATP-dependent)
   ATP [cytosol] + H2O [cytosol] + L-Rhamnose [extracellular space] -> ADP [cytosol] + H+ [cytosol] + Phosphate [cytosol] + L-Rhamnose [cytosol]
   Genes: k141_26_119 and k141_26_211 and k141_26_89 and k141_26_90

106. Tripeptide transport
   ATP [cytosol] + H2O [cytosol] + Serine-glutamine-glycine tripeptide [extracellular space] -> ADP [cytosol] + H+ [cytosol] + Phosphate [cytosol] + Serine-glutamine-glycine tripeptide [cytosol]
   Genes: k141_20_15 and k141_26_89 and k141_26_90 and k141_43_194

107. L-serine transport via ABC system (periplasm)
   ATP [cytosol] + H2O [cytosol] + L-Serine [periplasm] -> ADP [cytosol] + H+ [cytosol] + Phosphate [cytosol] + L-Serine [cytosol]
   Genes: k141_43_28 and k141_43_29 and k141_43_30 and k141_43_31

108. L serine reversible transport via proton symport
   H+ [extracellular space] + L-Serine [extracellular space] -> H+ [cytosol] + L-Serine [cytosol]
   Genes: k141_25_6 or k141_41_96

109. SKMt2
   H+ [extracellular space] + Shikimate [extracellular space] -> H+ [cytosol] + Shikimate [cytosol]
   Genes: k141_41_89

110. Siderophore Mediated Iron Acquisition: Staphyloferrin A transport via ABC
   ATP [cytosol] + H2O [cytosol] + Iron bound extracellular staphyloferrin B [extracellular space] -> ADP [cytosol] + Fe2+ [cytosol] + H+ [cytosol] + Phosphate [cytosol] + Staphyloferrin B [cytosol]
   Genes: k141_20_231

111. STFRNBt
   Staphyloferrin B [cytosol] -> Staphyloferrin B [extracellular space]

112. Siderophore Mediated Iron Acquisition: Staphyloferrin B transport via ABC
   ATP [cytosol] + H2O [cytosol] + Iron bound extracellular staphyloferrin A [extracellular space] -> ADP [cytosol] + Fe2+ [cytosol] + H+ [cytosol] + Phosphate [cytosol] + Staphyloferrin A [cytosol]
   Genes: k141_20_231

113. Siderophore Mediated Iron Acquisition: Staphyloferrin A export
   ATP [cytosol] + H2O [cytosol] + Staphyloferrin A [cytosol] -> ADP [cytosol] + H+ [cytosol] + Phosphate [cytosol] + Staphyloferrin A [extracellular space]
   Genes: k141_20_231

114. Spermidine transport via ABC system, EC 3.6.3.31
   ATP [cytosol] + H2O [cytosol] + Spermidine [extracellular space] -> ADP [cytosol] + H+ [cytosol] + Phosphate [cytosol] + Spermidine [cytosol]
   Genes: k141_25_47 or k141_43_13 or k141_43_306 or (k141_11_8 and k141_32_18) or (k141_28_8 and k141_43_42)

115. Sucrose ABC transporter (periplasm)
   ATP [cytosol] + H2O [cytosol] + Sucrose [periplasm] -> ADP [cytosol] + H+ [cytosol] + Phosphate [cytosol] + Sucrose [cytosol]
   Genes: k141_22_21 and k141_25_47 and k141_28_23

116. Sucrose transport via PEP:Pyr PTS
   Phosphoenolpyruvate [cytosol] + Sucrose [extracellular space] -> Pyruvate [cytosol] + Sucrose 6-phosphate [cytosol]
   Genes: k141_43_126 or k141_43_329 or (k141_43_126 and k141_43_329)

117. Sulfate transport via ABC system, EC 3.6.3.25
   ATP [cytosol] + H2O [cytosol] + Sulfate [extracellular space] -> ADP [cytosol] + H+ [cytosol] + Phosphate [cytosol] + Sulfate [cytosol]
   Genes: k141_17_13 or k141_43_306

118. Sulfur diffusion
   Sulfur [extracellular space] <-> Sulfur [cytosol]
   Genes: none (spontaneous)

119. Tartrate/succinate antiporter
   Succinate [cytosol] + L-tartrate [extracellular space] <-> Succinate [extracellular space] + L-tartrate [cytosol]

120. Taurine transport via ABC system, EC 3.6.3.36
   ATP [cytosol] + H2O [cytosol] + Taurine [extracellular space] -> ADP [cytosol] + H+ [cytosol] + Phosphate [cytosol] + Taurine [cytosol]
   Genes: k141_27_10 or k141_27_153 or k141_43_70

121. Thiamine transport via ABC system
   ATP [cytosol] + H2O [cytosol] + Thiamin [extracellular space] -> ADP [cytosol] + H+ [cytosol] + Phosphate [cytosol] + Thiamin [cytosol]
   Genes: k141_27_153 and k141_27_154

122. L threonine reversible transport via proton symport
   H+ [extracellular space] + L-Threonine [extracellular space] -> H+ [cytosol] + L-Threonine [cytosol]
   Genes: k141_25_6

123. Trehalose  transport via ABC system
   ATP [cytosol] + H2O [cytosol] + Trehalose [extracellular space] -> ADP [cytosol] + H+ [cytosol] + Phosphate [cytosol] + Trehalose [cytosol]
   Genes: k141_40_28 or (k141_25_46 and k141_28_23 and k141_35_35)

124. Trehalose transport via PEP:Pyr PTS, EC 2.7.1.69
   Phosphoenolpyruvate [cytosol] + Trehalose [extracellular space] -> Pyruvate [cytosol] + Alpha,alpha'-Trehalose 6-phosphate [cytosol]
   Genes: k141_43_329 or (k141_43_126 and k141_43_329)

125. L tryptophan reversible transport via proton symport
   H+ [extracellular space] + L-Tryptophan [extracellular space] -> H+ [cytosol] + L-Tryptophan [cytosol]
   Genes: k141_25_6 or k141_41_96

126. Thiosulfate transport via ABC system, EC 3.6.3.25
   ATP [cytosol] + H2O [cytosol] + Thiosulfate [extracellular space] -> ADP [cytosol] + H+ [cytosol] + Phosphate [cytosol] + Thiosulfate [cytosol]
   Genes: k141_17_13

127. Trithionate transport
   Trithionate [extracellular space] -> Trithionate [periplasm]

128. L tyrosine reversible transport via proton symport
   H+ [extracellular space] + L-Tyrosine [extracellular space] -> H+ [cytosol] + L-Tyrosine [cytosol]
   Genes: k141_25_6 or k141_41_96

129. Urate permease
   H+ [extracellular space] + Urate [extracellular space] -> H+ [cytosol] + Urate [cytosol]
   Genes: k141_20_255 or k141_20_320

130. Uracil transport in via proton symport
   H+ [extracellular space] + Uracil [extracellular space] -> H+ [cytosol] + Uracil [cytosol]
   Genes: k141_20_180 or k141_20_320

131. L-valine transport via ABC system
   ATP [cytosol] + H2O [cytosol] + L-Valine [extracellular space] -> ADP [cytosol] + H+ [cytosol] + Phosphate [cytosol] + L-Valine [cytosol]
   Genes: k141_11_2 or k141_11_3 or k141_20_126 or k141_20_127 or k141_20_349 or (k141_43_28 and k141_43_29 and k141_43_30 and k141_43_31)

132. L valine reversible transport via proton symport
   H+ [extracellular space] + L-Valine [extracellular space] -> H+ [cytosol] + L-Valine [cytosol]
   Genes: k141_20_195 or k141_20_22 or (k141_20_195 and k141_20_196)

133. Xanthine transport in via proton symport
   H+ [extracellular space] + Xanthine [extracellular space] -> H+ [cytosol] + Xanthine [cytosol]
   Genes: k141_20_255

134. Xylotriose ABC transport
   ATP [cytosol] + H2O [cytosol] + Xylotriose [extracellular space] -> ADP [cytosol] + H+ [cytosol] + Phosphate [cytosol] + Xylotriose [cytosol]
   Genes: k141_43_191 and k141_43_192 and k141_43_194 and k141_43_195

135. Oligo-xylan ABC transport
   ATP [cytosol] + H2O [cytosol] + Xylan (4 backbone units, 1 glcur side chain) [extracellular space] -> ADP [cytosol] + H+ [cytosol] + Phosphate [cytosol] + Xylan (4 backbone units, 1 glcur side chain) [cytosol]
   Genes: (k141_20_11 and k141_26_119 and k141_26_89 and k141_26_90) or (k141_43_191 and k141_43_192 and k141_43_194 and k141_43_195)

136. Xylobiose ABC transport
   ATP [cytosol] + H2O [cytosol] + Xylobiose [extracellular space] -> ADP [cytosol] + H+ [cytosol] + Phosphate [cytosol] + Xylobiose [cytosol]
   Genes: k141_43_191 and k141_43_192 and k141_43_194 and k141_43_195

137. D-xylose transport via ABC system
   ATP [cytosol] + H2O [cytosol] + D-Xylose [extracellular space] -> ADP [cytosol] + H+ [cytosol] + Phosphate [cytosol] + D-Xylose [cytosol]
   Genes: k141_20_139 or (k141_20_11 and k141_26_119 and k141_26_89 and k141_26_90) or (k141_43_191 and k141_43_192 and k141_43_194 and k141_43_195)

138. D-xylose transport in via proton symport
   H+ [extracellular space] + D-Xylose [extracellular space] -> H+ [cytosol] + D-Xylose [cytosol]
   Genes: k141_11_8

139. Facilitated diffusion
   Folate [extracellular space] -> Folate [cytosol]
   Genes: k141_27_166

140. Acetoin transport via ABC system
   R Acetoin [extracellular space] + ATP [cytosol] + H2O [cytosol] -> R Acetoin [cytosol] + ADP [cytosol] + H+ [cytosol] + Phosphate [cytosol]
   Genes: k141_20_160 or (k141_20_46 and k141_20_48 and k141_27_112)

141. Acetoin efflux  via ABC system
   R Acetoin [cytosol] + ATP [cytosol] + H2O [cytosol] -> R Acetoin [extracellular space] + ADP [cytosol] + H+ [cytosol] + Phosphate [cytosol]
   Genes: k141_20_46 and k141_20_48 and k141_27_112

142. Cadminum transport out via antiport
   Cadmium [cytosol] + H+ [extracellular space] + Potassium [extracellular space] -> Cadmium [extracellular space] + H+ [cytosol] + Potassium [cytosol]
   Genes: k141_26_144

143. Potassium transport via uniport (facilitated diffusion)
   Potassium [extracellular space] <-> Potassium [cytosol]
   Genes: k141_27_118

144. Ammonium transport out via K+ antiport
   Potassium [cytosol] + Ammonium [extracellular space] -> Potassium [extracellular space] + Ammonium [cytosol]
   Genes: k141_25_35

145. Zinc transport out via antiport
   H+ [extracellular space] + Potassium [extracellular space] + Zinc [cytosol] -> H+ [cytosol] + Potassium [cytosol] + Zinc [extracellular space]
   Genes: k141_26_144

146. Zinc transport via ABC system, EC 3.6.3.5
   ATP [cytosol] + H2O [cytosol] + Zinc [extracellular space] -> ADP [cytosol] + H+ [cytosol] + Phosphate [cytosol] + Zinc [cytosol]
   Genes: k141_20_231 or k141_20_325 or k141_32_18 or k141_41_67 or (k141_20_230 and k141_20_231) or (k141_20_11 and k141_20_12 and k141_20_14)

147. Cobalt (Co+2) transport via diffusion (extracellular to cytoplasm)
   Co2+ [cytosol] <-> Co2+ [extracellular space]
   Genes: k141_20_368

148. Cobalt transport via ABC system
   ATP [cytosol] + Co2+ [extracellular space] + H2O [cytosol] -> ADP [cytosol] + Co2+ [cytosol] + H+ [cytosol] + Phosphate [cytosol]
   Genes: k141_20_157 or k141_27_166 or (k141_20_157 and k141_27_166) or (k141_20_11 and k141_20_12 and k141_20_14)

149. Copper transport via ABC system, EC 3.6.3.4
   ATP [cytosol] + Copper [extracellular space] + H2O [cytosol] -> ADP [cytosol] + Copper [cytosol] + H+ [cytosol] + Phosphate [cytosol]
   Genes: k141_22_79

150. Copper export via ATPase, EC 3.6.3.4
   ATP [cytosol] + Copper [cytosol] + H2O [cytosol] -> ADP [cytosol] + Copper [extracellular space] + H+ [cytosol] + Phosphate [cytosol]
   Genes: k141_22_79

151. Magnesium transport via ABC system, EC 3.6.3.2
   ATP [cytosol] + H2O [cytosol] + Magnesium [extracellular space] -> ADP [cytosol] + H+ [cytosol] + Magnesium [cytosol] + Phosphate [cytosol]
   Genes: k141_20_368 or k141_26_83

152. Magnesium transport in/out via permease (no H+)
   Magnesium [cytosol] <-> Magnesium [extracellular space]
   Genes: k141_20_368

153. Manganese transport via ABC system, EC 3.6.3.35
   ATP [cytosol] + H2O [cytosol] + Manganese [extracellular space] -> ADP [cytosol] + H+ [cytosol] + Manganese [cytosol] + Phosphate [cytosol]
   Genes: k141_20_230 or k141_27_18 or k141_32_18 or (k141_20_231 and k141_20_232)

154. T0034b, EC 3.6.3.35
   ATP [cytosol] + H2O [cytosol] + Manganese [cytosol] -> ADP [cytosol] + H+ [cytosol] + Manganese [extracellular space] + Phosphate [cytosol]
   Genes: k141_20_230

155. Manganese transport in via proton symport
   H+ [extracellular space] + Manganese [extracellular space] -> H+ [cytosol] + Manganese [cytosol]
   Genes: k141_35_46

156. Mn2t
   2 H+ [extracellular space] + Manganese [cytosol] -> 2 H+ [cytosol] + Manganese [extracellular space]
   Genes: k141_35_46

157. Molybdate transport via ABC system, EC 3.6.3.29
   ATP [cytosol] + H2O [cytosol] + Molybdate [extracellular space] -> ADP [cytosol] + H+ [cytosol] + Molybdate [cytosol] + Phosphate [cytosol]
   Genes: k141_11_8 or k141_12_3 or k141_22_22 or (k141_43_259 and k141_43_42)

158. T06232b, EC 3.6.3.29
   ATP [cytosol] + H2O [cytosol] + Molybdate [cytosol] -> ADP [cytosol] + H+ [cytosol] + Molybdate [extracellular space] + Phosphate [cytosol]
   Genes: k141_43_259 and k141_43_42

159. Nickel transport via ABC system, EC 3.6.3.24
   ATP [cytosol] + H2O [cytosol] + Nickel [extracellular space] -> ADP [cytosol] + H+ [cytosol] + Nickel [cytosol] + Phosphate [cytosol]
   Genes: k141_20_37 or k141_26_121 or (k141_20_11 and k141_20_12 and k141_20_14) or (k141_20_11 and k141_26_90 and k141_26_91)

160. Nickel transport in/out via permease(noH+)
   Nickel [cytosol] <-> Nickel [extracellular space]

161. D-ribose transport via ABC system, EC 3.6.3.17
   ATP [cytosol] + H2O [cytosol] + D-Ribose [extracellular space] -> ADP [cytosol] + H+ [cytosol] + Phosphate [cytosol] + D-Ribose [cytosol]
   Genes: (k141_11_7 and k141_22_21) or (k141_20_139 and k141_20_140) or (k141_20_139 and k141_20_141) or (k141_20_138 and k141_20_139 and k141_20_140) or (k141_20_138 and k141_20_139 and k141_20_141) or (k141_25_46 and k141_28_23 and k141_35_35) or (k141_11_7 and k141_12_20 and k141_20_4 and k141_28_23)

162. D ribose transport out via ABC system
   ATP [cytosol] + H2O [cytosol] + D-Ribose [cytosol] -> ADP [cytosol] + H+ [cytosol] + Phosphate [cytosol] + D-Ribose [extracellular space]
   Genes: k141_20_138 and k141_20_139 and k141_20_141